Organism: Homo sapiens

Associated metabolites
DG(22:1(13Z)/22:1(13Z)/0:0); DG(22:1(13Z)/22:2(13Z,16Z)/0:0); DG(22:1(13Z)/22:4(7Z,10Z,13Z,16Z)/0:0); DG(22:1(13Z)/22:5(4Z,7Z,10Z,13Z,16Z)/0:0); DG(22:1(13Z)/22:5(7Z,10Z,13Z,16Z,19Z)/0:0); DG(22:1(13Z)/22:6(4Z,7Z,10Z,13Z,16Z,19Z)/0:0); DG(22:1(13Z)/24:0/0:0); DG(22:1(13Z)/24:1(15Z)/0:0); DG(22:2(13Z,16Z)/14:0/0:0); DG(22:2(13Z,16Z)/14:1(9Z)/0:0); DG(22:2(13Z,16Z)/15:0/0:0); DG(22:2(13Z,16Z)/16:0/0:0); DG(22:2(13Z,16Z)/16:1(9Z)/0:0); DG(22:2(13Z,16Z)/18:0/0:0); DG(22:2(13Z,16Z)/18:1(11Z)/0:0); DG(22:2(13Z,16Z)/18:1(9Z)/0:0); DG(22:2(13Z,16Z)/18:2(9Z,12Z)/0:0); DG(22:2(13Z,16Z)/18:3(6Z,9Z,12Z)/0:0); DG(22:2(13Z,16Z)/18:3(9Z,12Z,15Z)/0:0); DG(22:2(13Z,16Z)/18:4(6Z,9Z,12Z,15Z)/0:0); DG(22:2(13Z,16Z)/20:0/0:0); DG(22:2(13Z,16Z)/20:1(11Z)/0:0); DG(22:2(13Z,16Z)/20:2(11Z,14Z)/0:0); DG(22:2(13Z,16Z)/20:3(5Z,8Z,11Z)/0:0); DG(22:2(13Z,16Z)/20:3(8Z,11Z,14Z)/0:0); DG(22:2(13Z,16Z)/20:4(5Z,8Z,11Z,14Z)/0:0); DG(22:2(13Z,16Z)/20:4(8Z,11Z,14Z,17Z)/0:0); DG(22:2(13Z,16Z)/20:5(5Z,8Z,11Z,14Z,17Z)/0:0); DG(22:2(13Z,16Z)/22:0/0:0); DG(22:2(13Z,16Z)/22:1(13Z)/0:0); DG(22:2(13Z,16Z)/22:2(13Z,16Z)/0:0); DG(22:2(13Z,16Z)/22:4(7Z,10Z,13Z,16Z)/0:0); DG(22:2(13Z,16Z)/22:5(4Z,7Z,10Z,13Z,16Z)/0:0); DG(22:2(13Z,16Z)/22:5(7Z,10Z,13Z,16Z,19Z)/0:0); DG(22:2(13Z,16Z)/22:6(4Z,7Z,10Z,13Z,16Z,19Z)/0:0); DG(22:2(13Z,16Z)/24:0/0:0); DG(22:2(13Z,16Z)/24:1(15Z)/0:0); DG(22:4(7Z,10Z,13Z,16Z)/14:0/0:0); DG(22:4(7Z,10Z,13Z,16Z)/14:1(9Z)/0:0); DG(22:4(7Z,10Z,13Z,16Z)/15:0/0:0); DG(22:4(7Z,10Z,13Z,16Z)/16:0/0:0); DG(22:4(7Z,10Z,13Z,16Z)/16:1(9Z)/0:0); DG(22:4(7Z,10Z,13Z,16Z)/18:0/0:0); DG(22:4(7Z,10Z,13Z,16Z)/18:1(11Z)/0:0); DG(22:4(7Z,10Z,13Z,16Z)/18:1(9Z)/0:0); DG(22:4(7Z,10Z,13Z,16Z)/18:2(9Z,12Z)/0:0); DG(22:4(7Z,10Z,13Z,16Z)/18:3(6Z,9Z,12Z)/0:0); DG(22:4(7Z,10Z,13Z,16Z)/18:3(9Z,12Z,15Z)/0:0); DG(22:4(7Z,10Z,13Z,16Z)/18:4(6Z,9Z,12Z,15Z)/0:0); DG(22:4(7Z,10Z,13Z,16Z)/20:0/0:0); DG(22:4(7Z,10Z,13Z,16Z)/20:1(11Z)/0:0); DG(22:4(7Z,10Z,13Z,16Z)/20:2(11Z,14Z)/0:0); DG(22:4(7Z,10Z,13Z,16Z)/20:3(5Z,8Z,11Z)/0:0); DG(22:4(7Z,10Z,13Z,16Z)/20:3(8Z,11Z,14Z)/0:0); DG(22:4(7Z,10Z,13Z,16Z)/20:4(5Z,8Z,11Z,14Z)/0:0); DG(22:4(7Z,10Z,13Z,16Z)/20:4(8Z,11Z,14Z,17Z)/0:0); DG(22:4(7Z,10Z,13Z,16Z)/20:5(5Z,8Z,11Z,14Z,17Z)/0:0); DG(22:4(7Z,10Z,13Z,16Z)/22:0/0:0); DG(22:4(7Z,10Z,13Z,16Z)/22:1(13Z)/0:0); DG(22:4(7Z,10Z,13Z,16Z)/22:2(13Z,16Z)/0:0); DG(22:4(7Z,10Z,13Z,16Z)/22:4(7Z,10Z,13Z,16Z)/0:0); DG(22:4(7Z,10Z,13Z,16Z)/22:5(4Z,7Z,10Z,13Z,16Z)/0:0); DG(22:4(7Z,10Z,13Z,16Z)/22:5(7Z,10Z,13Z,16Z,19Z)/0:0); DG(22:4(7Z,10Z,13Z,16Z)/22:6(4Z,7Z,10Z,13Z,16Z,19Z)/0:0); DG(22:4(7Z,10Z,13Z,16Z)/24:0/0:0); DG(22:4(7Z,10Z,13Z,16Z)/24:1(15Z)/0:0); DG(22:5(4Z,7Z,10Z,13Z,16Z)/14:0/0:0); DG(22:5(4Z,7Z,10Z,13Z,16Z)/14:1(9Z)/0:0); DG(22:5(4Z,7Z,10Z,13Z,16Z)/15:0/0:0); DG(22:5(4Z,7Z,10Z,13Z,16Z)/16:0/0:0); DG(22:5(4Z,7Z,10Z,13Z,16Z)/16:1(9Z)/0:0); DG(22:5(4Z,7Z,10Z,13Z,16Z)/18:0/0:0); DG(22:5(4Z,7Z,10Z,13Z,16Z)/18:1(11Z)/0:0); DG(22:5(4Z,7Z,10Z,13Z,16Z)/18:1(9Z)/0:0); DG(22:5(4Z,7Z,10Z,13Z,16Z)/18:2(9Z,12Z)/0:0); DG(22:5(4Z,7Z,10Z,13Z,16Z)/18:3(6Z,9Z,12Z)/0:0); DG(22:5(4Z,7Z,10Z,13Z,16Z)/18:3(9Z,12Z,15Z)/0:0); DG(22:5(4Z,7Z,10Z,13Z,16Z)/18:4(6Z,9Z,12Z,15Z)/0:0); DG(22:5(4Z,7Z,10Z,13Z,16Z)/20:0/0:0); DG(22:5(4Z,7Z,10Z,13Z,16Z)/20:1(11Z)/0:0); DG(22:5(4Z,7Z,10Z,13Z,16Z)/20:2(11Z,14Z)/0:0); DG(22:5(4Z,7Z,10Z,13Z,16Z)/20:3(5Z,8Z,11Z)/0:0); DG(22:5(4Z,7Z,10Z,13Z,16Z)/20:3(8Z,11Z,14Z)/0:0); DG(22:5(4Z,7Z,10Z,13Z,16Z)/20:4(5Z,8Z,11Z,14Z)/0:0); DG(22:5(4Z,7Z,10Z,13Z,16Z)/20:4(8Z,11Z,14Z,17Z)/0:0); DG(22:5(4Z,7Z,10Z,13Z,16Z)/20:5(5Z,8Z,11Z,14Z,17Z)/0:0); DG(22:5(4Z,7Z,10Z,13Z,16Z)/22:0/0:0); DG(22:5(4Z,7Z,10Z,13Z,16Z)/22:1(13Z)/0:0); DG(22:5(4Z,7Z,10Z,13Z,16Z)/22:2(13Z,16Z)/0:0); DG(22:5(4Z,7Z,10Z,13Z,16Z)/22:4(7Z,10Z,13Z,16Z)/0:0); DG(22:5(4Z,7Z,10Z,13Z,16Z)/22:5(4Z,7Z,10Z,13Z,16Z)/0:0); DG(22:5(4Z,7Z,10Z,13Z,16Z)/22:5(7Z,10Z,13Z,16Z,19Z)/0:0); DG(22:5(4Z,7Z,10Z,13Z,16Z)/22:6(4Z,7Z,10Z,13Z,16Z,19Z)/0:0); DG(22:5(4Z,7Z,10Z,13Z,16Z)/24:0/0:0); DG(22:5(4Z,7Z,10Z,13Z,16Z)/24:1(15Z)/0:0); DG(22:5(7Z,10Z,13Z,16Z,19Z)/14:0/0:0); DG(22:5(7Z,10Z,13Z,16Z,19Z)/14:1(9Z)/0:0); DG(22:5(7Z,10Z,13Z,16Z,19Z)/15:0/0:0); DG(22:5(7Z,10Z,13Z,16Z,19Z)/16:0/0:0); DG(22:5(7Z,10Z,13Z,16Z,19Z)/16:1(9Z)/0:0); DG(22:5(7Z,10Z,13Z,16Z,19Z)/18:0/0:0); DG(22:5(7Z,10Z,13Z,16Z,19Z)/18:1(11Z)/0:0); DG(22:5(7Z,10Z,13Z,16Z,19Z)/18:1(9Z)/0:0); DG(22:5(7Z,10Z,13Z,16Z,19Z)/18:2(9Z,12Z)/0:0); DG(22:5(7Z,10Z,13Z,16Z,19Z)/18:3(6Z,9Z,12Z)/0:0); DG(22:5(7Z,10Z,13Z,16Z,19Z)/18:3(9Z,12Z,15Z)/0:0); DG(22:5(7Z,10Z,13Z,16Z,19Z)/18:4(6Z,9Z,12Z,15Z)/0:0); DG(22:5(7Z,10Z,13Z,16Z,19Z)/20:0/0:0); DG(22:5(7Z,10Z,13Z,16Z,19Z)/20:1(11Z)/0:0); DG(22:5(7Z,10Z,13Z,16Z,19Z)/20:2(11Z,14Z)/0:0); DG(22:5(7Z,10Z,13Z,16Z,19Z)/20:3(5Z,8Z,11Z)/0:0); DG(22:5(7Z,10Z,13Z,16Z,19Z)/20:3(8Z,11Z,14Z)/0:0); DG(22:5(7Z,10Z,13Z,16Z,19Z)/20:4(5Z,8Z,11Z,14Z)/0:0); DG(22:5(7Z,10Z,13Z,16Z,19Z)/20:4(8Z,11Z,14Z,17Z)/0:0); DG(22:5(7Z,10Z,13Z,16Z,19Z)/20:5(5Z,8Z,11Z,14Z,17Z)/0:0); DG(22:5(7Z,10Z,13Z,16Z,19Z)/22:0/0:0); DG(22:5(7Z,10Z,13Z,16Z,19Z)/22:1(13Z)/0:0); DG(22:5(7Z,10Z,13Z,16Z,19Z)/22:2(13Z,16Z)/0:0); DG(22:5(7Z,10Z,13Z,16Z,19Z)/22:4(7Z,10Z,13Z,16Z)/0:0); DG(22:5(7Z,10Z,13Z,16Z,19Z)/22:5(4Z,7Z,10Z,13Z,16Z)/0:0); DG(22:5(7Z,10Z,13Z,16Z,19Z)/22:5(7Z,10Z,13Z,16Z,19Z)/0:0); DG(22:5(7Z,10Z,13Z,16Z,19Z)/22:6(4Z,7Z,10Z,13Z,16Z,19Z)/0:0); DG(22:5(7Z,10Z,13Z,16Z,19Z)/24:0/0:0); DG(22:5(7Z,10Z,13Z,16Z,19Z)/24:1(15Z)/0:0); DG(22:6(4Z,7Z,10Z,13Z,16Z,19Z)/14:0/0:0); DG(22:6(4Z,7Z,10Z,13Z,16Z,19Z)/14:1(9Z)/0:0); DG(22:6(4Z,7Z,10Z,13Z,16Z,19Z)/15:0/0:0); DG(22:6(4Z,7Z,10Z,13Z,16Z,19Z)/16:0/0:0); DG(22:6(4Z,7Z,10Z,13Z,16Z,19Z)/16:1(9Z)/0:0); DG(22:6(4Z,7Z,10Z,13Z,16Z,19Z)/18:0/0:0); DG(22:6(4Z,7Z,10Z,13Z,16Z,19Z)/18:1(11Z)/0:0); DG(22:6(4Z,7Z,10Z,13Z,16Z,19Z)/18:1(9Z)/0:0); DG(22:6(4Z,7Z,10Z,13Z,16Z,19Z)/18:2(9Z,12Z)/0:0); DG(22:6(4Z,7Z,10Z,13Z,16Z,19Z)/18:3(6Z,9Z,12Z)/0:0); DG(22:6(4Z,7Z,10Z,13Z,16Z,19Z)/18:3(9Z,12Z,15Z)/0:0); DG(22:6(4Z,7Z,10Z,13Z,16Z,19Z)/18:4(6Z,9Z,12Z,15Z)/0:0); DG(22:6(4Z,7Z,10Z,13Z,16Z,19Z)/20:0/0:0); DG(22:6(4Z,7Z,10Z,13Z,16Z,19Z)/20:1(11Z)/0:0); DG(22:6(4Z,7Z,10Z,13Z,16Z,19Z)/20:2(11Z,14Z)/0:0); DG(22:6(4Z,7Z,10Z,13Z,16Z,19Z)/20:3(5Z,8Z,11Z)/0:0); DG(22:6(4Z,7Z,10Z,13Z,16Z,19Z)/20:3(8Z,11Z,14Z)/0:0); DG(22:6(4Z,7Z,10Z,13Z,16Z,19Z)/20:4(5Z,8Z,11Z,14Z)/0:0); DG(22:6(4Z,7Z,10Z,13Z,16Z,19Z)/20:4(8Z,11Z,14Z,17Z)/0:0); DG(22:6(4Z,7Z,10Z,13Z,16Z,19Z)/20:5(5Z,8Z,11Z,14Z,17Z)/0:0); DG(22:6(4Z,7Z,10Z,13Z,16Z,19Z)/22:0/0:0); DG(22:6(4Z,7Z,10Z,13Z,16Z,19Z)/22:1(13Z)/0:0); DG(22:6(4Z,7Z,10Z,13Z,16Z,19Z)/22:2(13Z,16Z)/0:0); DG(22:6(4Z,7Z,10Z,13Z,16Z,19Z)/22:4(7Z,10Z,13Z,16Z)/0:0); DG(22:6(4Z,7Z,10Z,13Z,16Z,19Z)/22:5(4Z,7Z,10Z,13Z,16Z)/0:0); DG(22:6(4Z,7Z,10Z,13Z,16Z,19Z)/22:5(7Z,10Z,13Z,16Z,19Z)/0:0); DG(22:6(4Z,7Z,10Z,13Z,16Z,19Z)/22:6(4Z,7Z,10Z,13Z,16Z,19Z)/0:0); DG(22:6(4Z,7Z,10Z,13Z,16Z,19Z)/24:0/0:0); DG(22:6(4Z,7Z,10Z,13Z,16Z,19Z)/24:1(15Z)/0:0); DG(24:0/14:0/0:0); DG(24:0/14:1(9Z)/0:0); DG(24:0/15:0/0:0); DG(24:0/16:0/0:0); DG(24:0/16:1(9Z)/0:0); DG(24:0/18:0/0:0); DG(24:0/18:1(11Z)/0:0); DG(24:0/18:1(9Z)/0:0); DG(24:0/18:2(9Z,12Z)/0:0); DG(24:0/18:3(6Z,9Z,12Z)/0:0); DG(24:0/18:3(9Z,12Z,15Z)/0:0); DG(24:0/18:4(6Z,9Z,12Z,15Z)/0:0); DG(24:0/20:0/0:0); DG(24:0/20:1(11Z)/0:0); DG(24:0/20:2(11Z,14Z)/0:0); DG(24:0/20:3(5Z,8Z,11Z)/0:0); DG(24:0/20:3(8Z,11Z,14Z)/0:0); DG(24:0/20:4(5Z,8Z,11Z,14Z)/0:0); DG(24:0/20:4(8Z,11Z,14Z,17Z)/0:0); DG(24:0/20:5(5Z,8Z,11Z,14Z,17Z)/0:0); DG(24:0/22:0/0:0); DG(24:0/22:1(13Z)/0:0); DG(24:0/22:2(13Z,16Z)/0:0); DG(24:0/22:4(7Z,10Z,13Z,16Z)/0:0); DG(24:0/22:5(4Z,7Z,10Z,13Z,16Z)/0:0); DG(24:0/22:5(7Z,10Z,13Z,16Z,19Z)/0:0); DG(24:0/22:6(4Z,7Z,10Z,13Z,16Z,19Z)/0:0); DG(24:0/24:0/0:0); DG(24:0/24:1(15Z)/0:0); DG(24:1(15Z)/14:0/0:0); DG(24:1(15Z)/14:1(9Z)/0:0); DG(24:1(15Z)/15:0/0:0); DG(24:1(15Z)/16:0/0:0); DG(24:1(15Z)/16:1(9Z)/0:0); DG(24:1(15Z)/18:0/0:0); DG(24:1(15Z)/18:1(11Z)/0:0); DG(24:1(15Z)/18:1(9Z)/0:0); DG(24:1(15Z)/18:2(9Z,12Z)/0:0); DG(24:1(15Z)/18:3(6Z,9Z,12Z)/0:0); DG(24:1(15Z)/18:3(9Z,12Z,15Z)/0:0); DG(24:1(15Z)/18:4(6Z,9Z,12Z,15Z)/0:0); DG(24:1(15Z)/20:0/0:0); DG(24:1(15Z)/20:1(11Z)/0:0); DG(24:1(15Z)/20:2(11Z,14Z)/0:0); DG(24:1(15Z)/20:3(5Z,8Z,11Z)/0:0); DG(24:1(15Z)/20:3(8Z,11Z,14Z)/0:0); DG(24:1(15Z)/20:4(5Z,8Z,11Z,14Z)/0:0); DG(24:1(15Z)/20:4(8Z,11Z,14Z,17Z)/0:0); DG(24:1(15Z)/20:5(5Z,8Z,11Z,14Z,17Z)/0:0); DG(24:1(15Z)/22:0/0:0); DG(24:1(15Z)/22:1(13Z)/0:0); DG(24:1(15Z)/22:2(13Z,16Z)/0:0); DG(24:1(15Z)/22:4(7Z,10Z,13Z,16Z)/0:0); DG(24:1(15Z)/22:5(4Z,7Z,10Z,13Z,16Z)/0:0); DG(24:1(15Z)/22:5(7Z,10Z,13Z,16Z,19Z)/0:0); DG(24:1(15Z)/22:6(4Z,7Z,10Z,13Z,16Z,19Z)/0:0); DG(24:1(15Z)/24:0/0:0); DG(24:1(15Z)/24:1(15Z)/0:0); DG(O-16:0/18:0/0:0); PA(O-16:0/18:0); LysoPA(0:0/16:0); LysoPA(0:0/18:0); LysoPA(0:0/18:1(9Z)); LysoPA(0:0/18:2(9Z,12Z)); LysoPA(16:0/0:0); LysoPA(18:0/0:0); LysoPA(18:1(9Z)/0:0); LysoPA(18:2(9Z,12Z)/0:0); LysoPA(O-18:0/0:0); LysoPA(P-16:0/0:0); DG(O-18:0/2:0/0:0); PA(P-16:0/18:2(9Z,12Z)); PA(O-20:4(5Z,8Z,11Z,14Z)/2:0); Sphingosine; Sphinganine; Sphingosine 1-phosphate; Sphinganine 1-phosphate; Water; Cer(d18:1/12:0); Cer(d18:1/18:1(9Z)); Cer(d18:1/16:0); Cer(d18:1/18:0); Cer(d18:1/20:0); Cer(d18:1/22:0); Cer(d18:1/24:1(15Z)); Cer(d18:1/26:0); Cer(d18:1/24:0); Cer(d18:1/25:0); DG(14:0/0:0/14:0); DG(14:0/0:0/15:0); DG(14:0/0:0/16:0); DG(14:0/0:0/18:0); DG(14:0/0:0/20:0); DG(14:0/0:0/22:0); DG(14:0/0:0/24:0); DG(14:0/0:0/14:1n5); DG(14:0/0:0/16:1n7); DG(14:0/0:0/18:1n7); DG(14:0/0:0/18:1n9); DG(14:0/0:0/20:1n9); DG(14:0/0:0/20:3n9); DG(14:0/0:0/22:1n9); DG(14:0/0:0/24:1n9); DG(14:0/0:0/18:2n6); DG(14:0/0:0/18:3n6); DG(14:0/0:0/20:2n6); DG(14:0/0:0/20:3n6); DG(14:0/0:0/20:4n6); DG(14:0/0:0/22:2n6); DG(14:0/0:0/22:4n6); DG(14:0/0:0/22:5n6); DG(14:0/0:0/18:3n3); DG(14:0/0:0/18:4n3); DG(14:0/0:0/20:4n3); DG(14:0/0:0/20:5n3); DG(14:0/0:0/22:5n3); DG(14:0/0:0/22:6n3); DG(15:0/0:0/15:0); DG(15:0/0:0/16:0); DG(15:0/0:0/18:0); DG(15:0/0:0/20:0); DG(15:0/0:0/22:0); DG(15:0/0:0/24:0); DG(15:0/0:0/14:1n5); DG(15:0/0:0/16:1n7); DG(15:0/0:0/18:1n7); DG(15:0/0:0/18:1n9); DG(15:0/0:0/20:1n9); DG(15:0/0:0/20:3n9); DG(15:0/0:0/22:1n9); DG(15:0/0:0/24:1n9); DG(15:0/0:0/18:2n6); DG(15:0/0:0/18:3n6); DG(15:0/0:0/20:2n6); DG(15:0/0:0/20:3n6); DG(15:0/0:0/20:4n6); DG(15:0/0:0/22:2n6); DG(15:0/0:0/22:4n6); DG(15:0/0:0/22:5n6); DG(15:0/0:0/18:3n3); DG(15:0/0:0/18:4n3); DG(15:0/0:0/20:4n3); DG(15:0/0:0/20:5n3); DG(15:0/0:0/22:5n3); DG(15:0/0:0/22:6n3); DG(16:0/0:0/18:0); DG(16:0/0:0/20:0); DG(16:0/0:0/22:0); DG(16:0/0:0/24:0); DG(16:0/0:0/14:1n5); DG(16:0/0:0/16:1n7); DG(16:0/0:0/18:1n7); DG(16:0/0:0/18:1n9); DG(16:0/0:0/20:1n9); DG(16:0/0:0/20:3n9); DG(16:0/0:0/22:1n9); DG(16:0/0:0/24:1n9); DG(16:0/0:0/18:2n6); DG(16:0/0:0/18:3n6); DG(16:0/0:0/20:2n6); DG(16:0/0:0/20:3n6); DG(16:0/0:0/20:4n6); DG(16:0/0:0/22:2n6); DG(16:0/0:0/22:4n6); DG(16:0/0:0/22:5n6); DG(16:0/0:0/18:3n3); DG(16:0/0:0/18:4n3); DG(16:0/0:0/20:4n3); DG(16:0/0:0/20:5n3); DG(16:0/0:0/22:5n3); DG(16:0/0:0/22:6n3); DG(18:0/0:0/18:0); DG(18:0/0:0/20:0); DG(18:0/0:0/22:0); DG(18:0/0:0/24:0); DG(18:0/0:0/14:1n5); DG(18:0/0:0/16:1n7); DG(18:0/0:0/18:1n7); DG(18:0/0:0/18:1n9); DG(18:0/0:0/20:1n9); DG(18:0/0:0/20:3n9); DG(18:0/0:0/22:1n9); DG(18:0/0:0/24:1n9); DG(18:0/0:0/18:2n6); DG(18:0/0:0/18:3n6); DG(18:0/0:0/20:2n6); DG(18:0/0:0/20:3n6); DG(18:0/0:0/20:4n6); DG(18:0/0:0/22:2n6); DG(18:0/0:0/22:4n6); DG(18:0/0:0/22:5n6); DG(18:0/0:0/18:3n3); DG(18:0/0:0/18:4n3); DG(18:0/0:0/20:4n3); DG(18:0/0:0/20:5n3); DG(18:0/0:0/22:5n3); DG(18:0/0:0/22:6n3); DG(20:0/0:0/20:0); DG(20:0/0:0/22:0); DG(20:0/0:0/24:0); DG(20:0/0:0/14:1n5); DG(20:0/0:0/16:1n7); DG(20:0/0:0/18:1n7); DG(20:0/0:0/18:1n9); DG(20:0/0:0/20:1n9); DG(20:0/0:0/20:3n9); DG(20:0/0:0/22:1n9); DG(20:0/0:0/24:1n9); DG(20:0/0:0/18:2n6); DG(20:0/0:0/18:3n6); DG(20:0/0:0/20:2n6); DG(20:0/0:0/20:3n6); DG(20:0/0:0/20:4n6); DG(20:0/0:0/22:2n6); DG(20:0/0:0/22:4n6); DG(20:0/0:0/22:5n6); DG(20:0/0:0/18:3n3); DG(20:0/0:0/18:4n3); DG(20:0/0:0/20:4n3); DG(20:0/0:0/20:5n3); DG(20:0/0:0/22:5n3); DG(20:0/0:0/22:6n3); DG(22:0/0:0/22:0); DG(22:0/0:0/24:0); DG(22:0/0:0/14:1n5); DG(22:0/0:0/16:1n7); DG(22:0/0:0/18:1n7); DG(22:0/0:0/18:1n9); DG(22:0/0:0/20:1n9); DG(22:0/0:0/20:3n9); DG(22:0/0:0/22:1n9); DG(22:0/0:0/24:1n9); DG(22:0/0:0/18:2n6); DG(22:0/0:0/18:3n6); DG(22:0/0:0/20:2n6); DG(22:0/0:0/20:3n6); DG(22:0/0:0/20:4n6); DG(22:0/0:0/22:2n6); DG(22:0/0:0/22:4n6); DG(22:0/0:0/22:5n6); DG(22:0/0:0/18:3n3); DG(22:0/0:0/18:4n3); DG(22:0/0:0/20:4n3); DG(22:0/0:0/20:5n3); DG(22:0/0:0/22:5n3); DG(22:0/0:0/22:6n3); DG(24:0/0:0/24:0); DG(24:0/0:0/14:1n5); DG(24:0/0:0/16:1n7); DG(24:0/0:0/18:1n7); DG(24:0/0:0/18:1n9); DG(24:0/0:0/20:1n9); DG(24:0/0:0/20:3n9); DG(24:0/0:0/22:1n9); DG(24:0/0:0/24:1n9); DG(24:0/0:0/18:2n6); DG(24:0/0:0/18:3n6); DG(24:0/0:0/20:2n6); DG(24:0/0:0/20:3n6); DG(24:0/0:0/20:4n6); DG(24:0/0:0/22:2n6); DG(24:0/0:0/22:4n6); DG(24:0/0:0/22:5n6); DG(24:0/0:0/18:3n3); DG(24:0/0:0/18:4n3); DG(24:0/0:0/20:4n3); DG(24:0/0:0/20:5n3); DG(24:0/0:0/22:5n3); DG(24:0/0:0/22:6n3); DG(14:1n5/0:0/14:1n5); DG(14:1n5/0:0/16:1n7); DG(14:1n5/0:0/18:1n7); DG(14:1n5/0:0/18:1n9); DG(14:1n5/0:0/20:1n9); DG(14:1n5/0:0/20:3n9); DG(14:1n5/0:0/22:1n9); DG(14:1n5/0:0/24:1n9); DG(14:1n5/0:0/18:2n6); DG(14:1n5/0:0/18:3n6); DG(14:1n5/0:0/20:2n6); DG(14:1n5/0:0/20:3n6); DG(14:1n5/0:0/20:4n6); DG(14:1n5/0:0/22:2n6); DG(14:1n5/0:0/22:4n6); DG(14:1n5/0:0/22:5n6); DG(14:1n5/0:0/18:3n3); DG(14:1n5/0:0/18:4n3); DG(14:1n5/0:0/20:4n3); DG(14:1n5/0:0/20:5n3); DG(14:1n5/0:0/22:5n3); DG(14:1n5/0:0/22:6n3); DG(16:1n7/0:0/16:1n7); DG(16:1n7/0:0/18:1n7); DG(16:1n7/0:0/18:1n9); DG(16:1n7/0:0/20:1n9); DG(16:1n7/0:0/20:3n9); DG(16:1n7/0:0/22:1n9); DG(16:1n7/0:0/24:1n9); DG(16:1n7/0:0/18:2n6); DG(16:1n7/0:0/18:3n6); DG(16:1n7/0:0/20:2n6); DG(16:1n7/0:0/20:3n6); DG(16:1n7/0:0/20:4n6); DG(16:1n7/0:0/22:2n6); DG(16:1n7/0:0/22:4n6); DG(16:1n7/0:0/22:5n6); DG(16:1n7/0:0/18:3n3); DG(16:1n7/0:0/18:4n3); DG(16:1n7/0:0/20:4n3); DG(16:1n7/0:0/20:5n3); DG(16:1n7/0:0/22:5n3); DG(16:1n7/0:0/22:6n3); DG(18:1n7/0:0/18:1n7); DG(18:1n7/0:0/18:1n9); DG(18:1n7/0:0/20:1n9); DG(18:1n7/0:0/20:3n9); DG(18:1n7/0:0/22:1n9); DG(18:1n7/0:0/24:1n9); DG(18:1n7/0:0/18:2n6); DG(18:1n7/0:0/18:3n6); DG(18:1n7/0:0/20:2n6); DG(18:1n7/0:0/20:3n6); DG(18:1n7/0:0/20:4n6); DG(18:1n7/0:0/22:2n6); DG(18:1n7/0:0/22:4n6); DG(18:1n7/0:0/22:5n6); DG(18:1n7/0:0/18:3n3); DG(18:1n7/0:0/18:4n3); DG(18:1n7/0:0/20:4n3); DG(18:1n7/0:0/20:5n3); DG(18:1n7/0:0/22:5n3); DG(18:1n7/0:0/22:6n3); DG(18:1n9/0:0/18:1n9); DG(18:1n9/0:0/20:1n9); DG(18:1n9/0:0/20:3n9); DG(18:1n9/0:0/22:1n9); DG(18:1n9/0:0/24:1n9); DG(18:1n9/0:0/18:2n6); DG(18:1n9/0:0/18:3n6); DG(18:1n9/0:0/20:2n6); DG(18:1n9/0:0/20:3n6); DG(18:1n9/0:0/20:4n6); DG(18:1n9/0:0/22:2n6); DG(18:1n9/0:0/22:4n6); DG(18:1n9/0:0/22:5n6); DG(18:1n9/0:0/18:3n3); DG(18:1n9/0:0/18:4n3); DG(18:1n9/0:0/20:4n3); DG(18:1n9/0:0/20:5n3); DG(18:1n9/0:0/22:5n3); DG(18:1n9/0:0/22:6n3); DG(20:1n9/0:0/20:1n9); DG(20:1n9/0:0/20:3n9); DG(20:1n9/0:0/22:1n9); DG(20:1n9/0:0/24:1n9); DG(20:1n9/0:0/18:2n6); DG(20:1n9/0:0/18:3n6); DG(20:1n9/0:0/20:2n6); DG(20:1n9/0:0/20:3n6); DG(20:1n9/0:0/20:4n6); DG(20:1n9/0:0/22:2n6); DG(20:1n9/0:0/22:4n6); DG(20:1n9/0:0/22:5n6); DG(20:1n9/0:0/18:3n3); DG(20:1n9/0:0/18:4n3); DG(20:1n9/0:0/20:4n3); DG(20:1n9/0:0/20:5n3); DG(20:1n9/0:0/22:5n3); DG(20:1n9/0:0/22:6n3); DG(20:3n9/0:0/20:3n9); DG(20:3n9/0:0/22:1n9); DG(20:3n9/0:0/24:1n9); DG(20:3n9/0:0/18:2n6); DG(20:3n9/0:0/18:3n6); DG(20:3n9/0:0/20:2n6); DG(20:3n9/0:0/20:3n6); DG(20:3n9/0:0/20:4n6); DG(20:3n9/0:0/22:2n6); DG(20:3n9/0:0/22:4n6); DG(20:3n9/0:0/22:5n6); DG(20:3n9/0:0/18:3n3); DG(20:3n9/0:0/18:4n3); DG(20:3n9/0:0/20:4n3); DG(20:3n9/0:0/20:5n3); DG(20:3n9/0:0/22:5n3); DG(20:3n9/0:0/22:6n3); DG(22:1n9/0:0/22:1n9); DG(22:1n9/0:0/24:1n9); DG(22:1n9/0:0/18:2n6); DG(22:1n9/0:0/18:3n6); DG(22:1n9/0:0/20:2n6); DG(22:1n9/0:0/20:3n6); DG(22:1n9/0:0/20:4n6); DG(22:1n9/0:0/22:2n6); DG(22:1n9/0:0/22:4n6); DG(22:1n9/0:0/22:5n6); DG(22:1n9/0:0/18:3n3); DG(22:1n9/0:0/18:4n3); DG(22:1n9/0:0/20:4n3); DG(22:1n9/0:0/20:5n3); DG(22:1n9/0:0/22:5n3); DG(22:1n9/0:0/22:6n3); DG(24:1n9/0:0/24:1n9); DG(24:1n9/0:0/18:2n6); DG(24:1n9/0:0/18:3n6); DG(24:1n9/0:0/20:2n6); DG(24:1n9/0:0/20:3n6); DG(24:1n9/0:0/20:4n6); DG(24:1n9/0:0/22:2n6); DG(24:1n9/0:0/22:4n6); DG(24:1n9/0:0/22:5n6); DG(24:1n9/0:0/18:3n3); DG(24:1n9/0:0/18:4n3); DG(24:1n9/0:0/20:4n3); DG(24:1n9/0:0/20:5n3); DG(24:1n9/0:0/22:5n3); DG(24:1n9/0:0/22:6n3); DG(18:2n6/0:0/18:2n6); DG(18:2n6/0:0/18:3n6); DG(18:2n6/0:0/20:2n6); DG(18:2n6/0:0/20:3n6); DG(18:2n6/0:0/20:4n6); DG(18:2n6/0:0/22:2n6); DG(18:2n6/0:0/22:4n6); DG(18:2n6/0:0/22:5n6); DG(18:2n6/0:0/18:3n3); DG(18:2n6/0:0/18:4n3); DG(18:2n6/0:0/20:4n3); DG(18:2n6/0:0/20:5n3); DG(18:2n6/0:0/22:5n3); DG(18:2n6/0:0/22:6n3); DG(18:3n6/0:0/18:3n6); DG(18:3n6/0:0/20:2n6); DG(18:3n6/0:0/20:3n6); DG(18:3n6/0:0/20:4n6); DG(18:3n6/0:0/22:2n6); DG(18:3n6/0:0/22:4n6); DG(18:3n6/0:0/22:5n6); DG(18:3n6/0:0/18:3n3); DG(18:3n6/0:0/18:4n3); DG(18:3n6/0:0/20:4n3); DG(18:3n6/0:0/20:5n3); DG(18:3n6/0:0/22:5n3); DG(18:3n6/0:0/22:6n3); DG(20:2n6/0:0/20:2n6); DG(20:2n6/0:0/20:3n6); DG(20:2n6/0:0/20:4n6); DG(20:2n6/0:0/22:2n6); DG(20:2n6/0:0/22:4n6); DG(20:2n6/0:0/22:5n6); DG(20:2n6/0:0/18:3n3); DG(20:2n6/0:0/18:4n3); DG(20:2n6/0:0/20:4n3); DG(20:2n6/0:0/20:5n3); DG(20:2n6/0:0/22:5n3); DG(20:2n6/0:0/22:6n3); DG(20:3n6/0:0/20:3n6); DG(20:3n6/0:0/20:4n6); DG(20:3n6/0:0/22:2n6); DG(20:3n6/0:0/22:4n6); DG(20:3n6/0:0/22:5n6); DG(20:3n6/0:0/18:3n3); DG(20:3n6/0:0/18:4n3); DG(20:3n6/0:0/20:4n3); DG(20:3n6/0:0/20:5n3); DG(20:3n6/0:0/22:5n3); DG(20:3n6/0:0/22:6n3); DG(20:4n6/0:0/20:4n6); DG(20:4n6/0:0/22:2n6); DG(20:4n6/0:0/22:4n6); DG(20:4n6/0:0/22:5n6); DG(20:4n6/0:0/18:3n3); DG(20:4n6/0:0/18:4n3); DG(20:4n6/0:0/20:4n3); DG(20:4n6/0:0/20:5n3); DG(20:4n6/0:0/22:5n3); DG(20:4n6/0:0/22:6n3); DG(22:2n6/0:0/22:2n6); DG(22:2n6/0:0/22:4n6); DG(22:2n6/0:0/22:5n6); DG(22:2n6/0:0/18:3n3); DG(22:2n6/0:0/18:4n3); DG(22:2n6/0:0/20:4n3); DG(22:2n6/0:0/20:5n3); DG(22:2n6/0:0/22:5n3); DG(22:2n6/0:0/22:6n3); DG(22:4n6/0:0/22:4n6); DG(22:4n6/0:0/22:5n6); DG(22:4n6/0:0/18:3n3); DG(22:4n6/0:0/18:4n3); DG(22:4n6/0:0/20:4n3); DG(22:4n6/0:0/20:5n3); DG(22:4n6/0:0/22:5n3); DG(22:4n6/0:0/22:6n3); DG(22:5n6/0:0/22:5n6); DG(22:5n6/0:0/18:3n3); DG(22:5n6/0:0/18:4n3); DG(22:5n6/0:0/20:4n3); DG(22:5n6/0:0/20:5n3); DG(22:5n6/0:0/22:5n3); DG(22:5n6/0:0/22:6n3); DG(18:3n3/0:0/18:3n3); DG(18:3n3/0:0/18:4n3); DG(18:3n3/0:0/20:4n3); DG(18:3n3/0:0/20:5n3); DG(18:3n3/0:0/22:5n3); DG(18:3n3/0:0/22:6n3); DG(18:4n3/0:0/18:4n3); DG(18:4n3/0:0/20:4n3); DG(18:4n3/0:0/20:5n3); DG(18:4n3/0:0/22:5n3); DG(18:4n3/0:0/22:6n3); DG(20:4n3/0:0/20:4n3); DG(20:4n3/0:0/20:5n3); DG(20:4n3/0:0/22:5n3); DG(20:4n3/0:0/22:6n3); DG(20:5n3/0:0/20:5n3); DG(20:5n3/0:0/22:5n3); DG(20:5n3/0:0/22:6n3); DG(22:5n3/0:0/22:5n3); DG(22:5n3/0:0/22:6n3); DG(22:6n3/0:0/22:6n3); Diacylglycerol; PA(10:0/13:0); PA(10:0/17:0); PA(10:0/18:1(12Z)-2OH(9,10)); PA(10:0/18:1(12Z)-O(9S,10R)); PA(10:0/18:1(9Z)-O(12,13)); PA(10:0/18:2(10E,12Z)+=O(9)); PA(10:0/18:2(9Z,11E)+=O(13)); PA(10:0/18:3(10,12,15)-OH(9)); PA(10:0/18:3(9,11,15)-OH(13)); PA(10:0/19:0); PA(10:0/20:3(5Z,11Z,14Z)-O(8,9)); PA(10:0/20:3(5Z,8Z,11Z)-O(14R,15S)); PA(10:0/20:3(5Z,8Z,14Z)-O(11S,12R)); PA(10:0/20:3(6,8,11)-OH(5)); PA(10:0/20:3(8Z,11Z,14Z)-2OH(5,6)); PA(10:0/20:3(8Z,11Z,14Z)-O(5,6)); PA(10:0/20:4(5E,8Z,12Z,14Z)-OH(11R)); PA(10:0/20:4(5Z,7E,11Z,14Z)-OH(9)); PA(10:0/20:4(5Z,8Z,10E,14Z)-OH(12S)); PA(10:0/20:4(5Z,8Z,11Z,13E)+=O(15)); PA(10:0/20:4(5Z,8Z,11Z,13E)-OH(15S)); PA(10:0/20:4(5Z,8Z,11Z,14Z)-OH(16R)); PA(10:0/20:4(5Z,8Z,11Z,14Z)-OH(17)); PA(10:0/20:4(5Z,8Z,11Z,14Z)-OH(18R)); PA(10:0/20:4(5Z,8Z,11Z,14Z)-OH(19S)); PA(10:0/20:4(5Z,8Z,11Z,14Z)-OH(20)); PA(10:0/20:4(6E,8Z,11Z,13E)-2OH(5S,15S)); PA(10:0/20:4(6E,8Z,11Z,14Z)+=O(5)); PA(10:0/20:4(6E,8Z,11Z,14Z)-OH(5S)); PA(10:0/20:4(6Z,8E,10E,14Z)-2OH(5S,12R)); PA(10:0/20:4(7E,9E,11Z,13E)-3OH(5S,6R,15S)); PA(10:0/20:4(8Z,11Z,14Z,17Z)-2OH(5S,6R)); PA(10:0/20:5(5Z,8Z,10E,14Z,17Z)-OH(12)); PA(10:0/20:5(5Z,8Z,11Z,14Z,16E)-OH(18)); PA(10:0/20:5(5Z,8Z,11Z,14Z,16E)-OH(18R)); PA(10:0/20:5(6E,8Z,11Z,14Z,17Z)-OH(5)); PA(10:0/20:5(7Z,9Z,11E,13E,17Z)-3OH(5,6,15)); PA(10:0/21:0); PA(10:0/22:0); PA(10:0/22:5(4Z,7Z,10Z,13Z,19Z)-O(16,17)); PA(10:0/22:6(4Z,7Z,10Z,12E,16Z,19Z)-OH(14)); PA(10:0/22:6(4Z,7Z,10Z,13E,15E,19Z)-OH(17)); PA(10:0/22:6(4Z,7Z,11E,13Z,15E,19Z)-2OH(10S,17)); PA(10:0/22:6(4Z,8Z,10Z,13Z,16Z,19Z)-OH(7)); PA(10:0/22:6(5Z,7Z,10Z,13Z,16Z,19Z)-OH(4)); PA(10:0/22:6(5Z,8E,10Z,13Z,15E,19Z)-2OH(7S, 17S)); PA(10:0/5-iso PGF2VI); PA(10:0/6 keto-PGF1alpha); PA(10:0/8:0); PA(10:0/a-13:0); PA(10:0/a-15:0); PA(10:0/a-17:0); PA(10:0/a-21:0); PA(10:0/a-25:0); PA(10:0/i-12:0); PA(10:0/i-13:0); PA(10:0/i-14:0); PA(10:0/i-15:0); PA(10:0/i-16:0); PA(10:0/i-17:0); PA(10:0/i-18:0); PA(10:0/i-19:0); PA(10:0/i-20:0); PA(10:0/i-21:0); PA(10:0/i-22:0); PA(10:0/i-24:0); PA(10:0/LTE4); PA(10:0/PGD1); PA(10:0/PGD2); PA(10:0/PGE1); PA(10:0/PGE2); PA(10:0/PGF1alpha); PA(10:0/PGF2alpha); PA(10:0/PGJ2); PA(10:0/TXB2); PA(12:0/18:1(12Z)-2OH(9,10)); PA(12:0/18:1(12Z)-O(9S,10R)); PA(12:0/18:1(9Z)-O(12,13)); PA(12:0/18:2(10E,12Z)+=O(9)); PA(12:0/18:2(9Z,11E)+=O(13)); PA(12:0/18:3(10,12,15)-OH(9)); PA(12:0/18:3(9,11,15)-OH(13)); PA(12:0/20:3(5Z,8Z,11Z)-O(14R,15S)); PA(12:0/20:3(5Z,8Z,14Z)-O(11S,12R)); PA(12:0/20:3(6,8,11)-OH(5)); PA(12:0/20:3(8Z,11Z,14Z)-2OH(5,6)); PA(12:0/20:3(8Z,11Z,14Z)-O(5,6)); PA(12:0/20:4(5E,8Z,12Z,14Z)-OH(11R)); PA(12:0/20:4(5Z,7E,11Z,14Z)-OH(9)); PA(12:0/20:4(5Z,8Z,10E,14Z)-OH(12S)); PA(12:0/20:4(5Z,8Z,11Z,13E)+=O(15)); PA(12:0/20:4(5Z,8Z,11Z,13E)-OH(15S)); PA(12:0/20:4(5Z,8Z,11Z,14Z)-OH(16R)); PA(12:0/20:4(5Z,8Z,11Z,14Z)-OH(17)); PA(12:0/20:4(5Z,8Z,11Z,14Z)-OH(18R)); PA(12:0/20:4(5Z,8Z,11Z,14Z)-OH(19S)); PA(12:0/20:4(5Z,8Z,11Z,14Z)-OH(20)); PA(12:0/20:4(6E,8Z,11Z,13E)-2OH(5S,15S)); PA(12:0/20:4(6E,8Z,11Z,14Z)+=O(5)); PA(12:0/20:4(6E,8Z,11Z,14Z)-OH(5S)); PA(12:0/20:4(6Z,8E,10E,14Z)-2OH(5S,12R)); PA(12:0/20:4(7E,9E,11Z,13E)-3OH(5S,6R,15S)); PA(12:0/20:4(8Z,11Z,14Z,17Z)-2OH(5S,6R)); PA(12:0/20:5(5Z,8Z,10E,14Z,17Z)-OH(12)); PA(12:0/20:5(5Z,8Z,11Z,14Z,16E)-OH(18)); PA(12:0/20:5(5Z,8Z,11Z,14Z,16E)-OH(18R)); PA(12:0/20:5(6E,8Z,11Z,14Z,17Z)-OH(5)); PA(12:0/20:5(7Z,9Z,11E,13E,17Z)-3OH(5,6,15)); PA(12:0/22:5(4Z,7Z,10Z,13Z,19Z)-O(16,17)); PA(12:0/22:6(4Z,7Z,10Z,12E,16Z,19Z)-OH(14)); PA(12:0/22:6(4Z,7Z,10Z,13E,15E,19Z)-OH(17)); PA(12:0/22:6(4Z,7Z,11E,13Z,15E,19Z)-2OH(10S,17)); PA(12:0/22:6(4Z,8Z,10Z,13Z,16Z,19Z)-OH(7)); PA(12:0/22:6(5Z,7Z,10Z,13Z,16Z,19Z)-OH(4)); PA(12:0/22:6(5Z,8E,10Z,13Z,15E,19Z)-2OH(7S, 17S)); PA(12:0/5-iso PGF2VI); PA(12:0/6 keto-PGF1alpha); PA(12:0/LTE4); PA(12:0/PGD1); PA(12:0/PGD2); PA(12:0/PGE1); PA(12:0/PGE2); PA(12:0/PGF1alpha); PA(12:0/PGF2alpha)

Protein: Lipid phosphate phosphohydrolase 3 (gene PPAP2B, UniProt O14495, HMDBP00242, locus 1p32.2); also called PAP-2b, PAP2-beta, PAP2b, Phosphatidate phosphohydrolase type 2b, Phosphatidic acid phosphatase 2b, VCIP, Vascular endothelial growth factor and type I collagen-inducible protein (part 2 of 13)